One subsystem of 2015_08_04_model (marichards/methanococcus), a genome-scale metabolic model of an organism or community that the file does not name: 4 reactions and 1 gene.

1. GGTT, EC 2.5.1.81
   Isopentenyldiphosphate + Geranylgeranyl_diphosphate => PPi + All trans Pentaprenyl diphosphate C25H41O7P2  (cytosol)
   Genes: mmp0045

2. PPTT, EC 2.5.1.33
   Isopentenyldiphosphate + All trans Pentaprenyl diphosphate C25H41O7P2 => PPi + all-trans-Hexaprenyl_diphosphate  (cytosol)
   Genes: mmp0045

3. trans-hexaprenyltranstransferase, EC 2.5.1.30
   Isopentenyldiphosphate + all-trans-Hexaprenyl_diphosphate <=> PPi + all-trans-Heptaprenyl_diphosphate  (cytosol)
   Genes: mmp0045

4. rxn12008, EC 2.5.1.-
   Isopentenyldiphosphate + all-trans-Heptaprenyl_diphosphate => PPi + Farnesylfarnesylgeraniol  (cytosol)
   Genes: mmp0045

Subsystem: Polyprenyl Diphosphate Biosynthesis